Exchange and demand reactions in Gardnerella vaginalis AMD
Subsystem of 682147.3 (emmamglass/bacterialvaginosis_interactions), a genome-scale metabolic model of Gardnerella vaginalis AMD. It holds 71 reactions.

Boundary reactions, extracellular, both ways: Selenite; FADH2; Co3+; Malonyl-CoA; L-alanine-D-glutamate-meso-2,6-diaminoheptanedioate-D-alanine; K+; Oxaloacetate; L-ala-L-his; Dethiobiotin; Celloheptaose; Trithionate; Selenocysteine; Ca2+; 5-Methyltetrahydrofolate; Farnesylfarnesylgeraniol; Citrate; Tetrathionate; Mn2+; TPP; Tetradecenoyl-CoA; tetracosanoate; L-ala-L-gln; 3-Oxalomalate; Catechol; L-met-L-ala; Sphinganine 1-phosphate; Nitrate; Farnesyldiphosphate; Supraene; L-ala-L-leu; 3MOP; Ala-Ala; Cl-; fe3; fructoselysine; 3-Methyl-2-oxobutanoate; Na+; L-Prolinylglycine; Mg; UDP-N-acetylglucosamine; dAMP; Sulfite; methymenaquinol 7; H+; H2O; Menaquinol 8; Nitrite; L-Alanine; L-Arginine; L-Asparagine; L-Aspartate; L-Cysteine; L-Glutamine; L-Glutamate; Glycine; L-Histidine; L-Isoleucine; L-Leucine; L-Lysine; L-Methionine; L-Phenylalanine; L-Proline; L-Serine; L-Threonine; L-Tryptophan; L-Tyrosine; L-Valine; D-Glucose; Co2+; Fe2+.
Boundary reactions, cytosol, leaves the system: Biomass.